A KEGG organism pathway
Organism: Prochlorococcus marinus MIT 9301 (Prokaryotes > Bacteria > Cyanobacteriota > Prochlorococcus)
Derived from the reference map by orthology, which does not show that the pathway is active here.

Reactions:
* L-Alanine <=> D-Alanine (R00401, EC 5.1.1.1). Catalysed by alanine racemase: alr (P9301_17191).
* D-Alanine => D-Alanyl-D-alanine. ATP + 2 D-Alanine <=> ADP + Orthophosphate + D-Alanyl-D-alanine (R01150, EC 6.3.2.4). Catalysed by D-alanine-D-alanine ligase: ddlA (P9301_14921).
* D-Glutamine => D-Glutamate. D-Glutamine + H2O <=> D-Glutamate + Ammonia (R01579, EC 3.5.1.2). Catalysed by phosphoribosylformylglycinamidine synthase subunit PurQ / glutaminase: P9301_08411.
* D-Glutamate => UDP-N-acetylmuramoyl-L-alanyl-D-glutamate. ATP + UDP-N-acetylmuramoyl-L-alanine + D-Glutamate <=> ADP + Orthophosphate + UDP-N-acetylmuramoyl-L-alanyl-D-glutamate (R02783, EC 6.3.2.9). Catalysed by UDP-N-acetylmuramoylalanine--D-glutamate ligase: murD (P9301_15511).
* L-Glutamate <=> D-Glutamate (R00260, EC 5.1.1.3). Catalysed by glutamate racemase: murI (P9301_06431).
* LL-2,6-Diaminoheptanedioate <=> meso-2,6-Diaminoheptanedioate (R02735, EC 5.1.1.7). Catalysed by diaminopimelate epimerase: dapF (P9301_09711).
* meso-2,6-Diaminoheptanedioate => L-Lysine. meso-2,6-Diaminoheptanedioate <=> L-Lysine + CO2 (R00451, EC 4.1.1.20). Catalysed by diaminopimelate decarboxylase: lysA (P9301_11971).

Name of this pathway: D-Amino acid metabolism - Prochlorococcus marinus MIT 9301
KEGG pathway pmg00470
Class: Metabolism > Metabolism of other amino acids
